One subsystem of Gut microbiome atlas model msp_0325, a genome-scale metabolic model of Ruminococcus sp. UNK.MGS-30 (metagenomic species pangenome msp_0325): 41 reactions.
The model file names no subsystems; reactions are grouped by the subsystem or pathway that their identifiers have in BiGG, VMH, KEGG or MetaCyc, so a group may be only a fragment of its pathway.

reaction | equation | compartment | EC | gene rule | PMID
5-Aminolevulinate hydro-lyase(adding 5-aminolevulinate and | 2 5-Aminolevulinate -> 2 H2O + H+ + Porphobilinogen | cytosol | 4.2.1.24 | - | -
Porphobilinogen ammonia-lyase (polymerizing) | H2O + 4 Porphobilinogen -> 4 NH3 + Hydroxymethylbilane | cytosol | 2.5.1.61, 4.3.1.8 | - | -
Hydroxymethylbilane hydro-lyase(cyclizing) | Hydroxymethylbilane <-> H2O + UroporphyrinogenIII | cytosol | 4.2.1.75 | - | -
S-Adenosyl-L-methionine:uroporphyrin-III C-methyltransferase | 2 S-Adenosyl-L-methionine + UroporphyrinogenIII <-> 2 S-Adenosyl-homocysteine + 2 H+ + Precorrin 2 | cytosol | 2.1.1.107 | - | -
S-Adenosyl-L-methionine:precorrin-4 C20-methyltransferase | S-Adenosyl-L-methionine + H+ + Precorrin 2 <-> S-Adenosyl-homocysteine + Precorrin 3A | cytosol | 2.1.1.130 | - | -
S-Adenosyl-L-methionine:1-precorrin-6Y C5,15-methyltransferase | 2 S-Adenosyl-L-methionine + Precorrin 6B <-> CO2 + 2 S-Adenosyl-homocysteine + 2 H+ + Precorrin 8 | cytosol | 2.1.1.132 | - | -
S-Adenosyl-L-methionine:precorrin-3B C17-methyltransferase | S-Adenosyl-L-methionine + Precorrin 3B <-> S-Adenosyl-homocysteine + 2 H+ + Precorrin 4 | cytosol | 2.1.1.131 | - | -
S-adenosyl-L-methionine:precorrin-4 C11 methyltransferase | S-Adenosyl-L-methionine + Precorrin 4 <-> S-Adenosyl-homocysteine + H+ + Precorrin 5 | cytosol | 2.1.1.133 | - | -
precorrin-3B C17-methyltransferase | S-Adenosyl-L-methionine + Cobalt-precorrin 3 <-> S-Adenosyl-homocysteine + H+ + Cobalt-precorrin 4 | cytosol | 2.1.1.131 | - | -
cobalt-precorrin-4 methyltransferase | S-Adenosyl-L-methionine + Cobalt-precorrin 4 <-> S-Adenosyl-homocysteine + Cobalt-precorrin 5 | cytosol | 2.1.1.133 | - | -
rxn07587 | S-Adenosyl-homocysteine + H+ + Cobalt-precorrin 6 -> S-Adenosyl-L-methionine + Cobalt-precorrin 5B | cytosol | 2.1.1.195 | - | -
coproporphyrinogen-III:S-adenosyl-L-methionine | 2 S-Adenosyl-L-methionine + CoproporphyrinogenIII <-> 2 CO2 + 2 L-Methionine + ProtoporphyrinogenIX + 2 5'-Deoxyadenosine | cytosol | 1.3.99.22 | - | -
S-adenosyl-L-methionine:cobalt-factor-II C20-methyltransferase | S-Adenosyl-L-methionine + Cobalt-precorrin 2 <-> S-Adenosyl-homocysteine + Cobalt-factor III | cytosol | 2.1.1.151 | - | -
rxn07586 | H+ + Acetaldehyde + Cobalt-precorrin 5B -> H2O + Cobalt-precorrin 5 | cytosol | 3.7.1.12 | - | -
Precorrin 8X 11,12-methylmutase | H+ + Precorrin 8 <-> Hydrogenobyrinate | cytosol | 5.4.1.2 | - | -
rxn06887 | 2 H2O + 2 ATP + 2 L-Glutamine + Hydrogenobyrinate <-> 2 ADP + 2 Phosphate + 2 L-Glutamate + 2 H+ + Hydrogenobyrinate diamide | cytosol | 6.3.5.9 | - | -
adenosylcobyric acid synthase (glutamine-hydrolysing) | 4 H2O + 4 ATP + 4 L-Glutamine + Adenosyl cobyrinate diamide <-> 4 ADP + 4 Phosphate + 4 L-Glutamate + 4 H+ + Adenosylcobyric acid | cytosol | 6.3.5.10 | - | -
L-Glutamate:tRNA(Glu) ligase (AMP-forming) | ATP + L-Glutamate + H+ + tRNA-Glu -> PPi + AMP + L-Glutamyl-tRNA-Glu | cytosol | 6.1.1.17, 6.1.1.24 | - | -
L-glutamate-semialdehyde: NADP+ | NADPH + H+ + L-Glutamyl-tRNA-Glu <-> NADP + L-Glutamate1-semialdehyde + tRNA-Glu | cytosol | 1.2.1.70 | - | -
(S)-4-Amino-5-oxopentanoate 4,5-aminomutase | 5-Aminolevulinate <-> L-Glutamate1-semialdehyde | cytosol | 5.4.3.8 | - | -
rxn06979 | 2 H2O + 2 ATP + 2 L-Glutamine + Cobyrinate <-> 2 ADP + 2 Phosphate + 2 L-Glutamate + 2 H+ + Cob(II)yrinate diamide | cytosol | 6.3.1.- | - | -
cob(II)yrinic acid-a,c-diamide:FMN oxidoreductase | FMNH2 + 2 Cob(II)yrinate diamide -> FMN + 2 H+ + 2 Cob(I)yrinate diamide | cytosol | 1.16.8.1 | - | -
adenosylcobyric acid:(R)-1-aminopropan-2-yl phosphate ligase | ATP + (R)-1-Aminopropan-2-yl phosphate + Adenosylcobyric acid <-> ADP + Phosphate + 2 H+ + Adenosyl cobinamide phosphate | cytosol | 6.3.1.10 | - | -
Adenosyl cobinamide kinase | ADP + H+ + Adenosyl cobinamide phosphate -> ATP + Adenosyl cobinamide | cytosol | 2.7.1.156 | - | -
ATP:cobinamide Cobeta-adenosyltransferase | Triphosphate + Adenosyl cobinamide -> ATP + Cobinamide | cytosol | 2.5.1.17 | - | -
adenosylcobyric acid:(R)-1-aminopropan-2-ol ligase (ADP-forming) | ADP + Phosphate + H+ + Adenosyl cobinamide -> ATP + 1-Aminopropan-2-ol + Adenosylcobyric acid | cytosol | 6.3.1.10 | - | -
Adenosyl cobinamide phosphate guanyltransferase | GTP + H+ + Adenosyl cobinamide phosphate <-> PPi + Adenosylcobinamide-GDP | cytosol | 2.7.7.62 | - | -
Adenosylcobalamin 5'-phosphate synthase | alpha-Ribazole + Adenosylcobinamide-GDP <-> GMP + Calomide | cytosol | 2.7.8.26 | - | -
cob(I)alamin adenosyltransferase | ATP + Cbl <-> Calomide + Triphosphate | cytosol | 2.5.1.17 | - | -
ATP:cob(I)yrinic acid-a,c-diamide Cobeta-adenosyltransferase | Triphosphate + Adenosyl cobyrinate diamide -> ATP + Cob(I)yrinate diamide | cytosol | 2.5.1.17 | - | -
rxn04413 | GDP + H+ + Adenosyl cobinamide phosphate -> GTP + Adenosyl cobinamide | cytosol | 2.7.1.156 | - | -
S-Adenosyl-L-methionine:uroporphyrin-III C-methyltransferase | 2 H+ + Siroheme -> Sirohydrochlorin + Fe2+ | cytosol | 4.99.1.4 | - | -
S-Adenosyl-L-methionine:uroporphyrin-III C-methyltransferase | NADH + H+ + Sirohydrochlorin -> NAD + Precorrin 2 | cytosol | 1.3.1.76, 2.1.1.107 | - | -
Protoporphyrin ferro-lyase | Protoporphyrin + Fe2+ -> Heme + 2 H+ | cytosol | 4.99.1.1 | - | -
Nicotinate-nucleotide:dimethylbenzimidazole | Nicotinate ribonucleotide + Dimethylbenzimidazole <-> H+ + Niacin + alpha-Ribazole 5'-phosphate | cytosol | 2.4.2.21 | - | -
alpha-ribazole 5-phosphate phosphatase | H2O + alpha-Ribazole 5'-phosphate -> Phosphate + H+ + alpha-Ribazole | cytosol | 3.1.3.73 | - | -
precorrin-6Y:NADP+ oxidoreductase | NADP + Precorrin 6B <-> NADPH + H+ + Precorrin 6A | cytosol | 1.3.1.54 | - | -
sirohydrochlorin cobalt-lyase | Cobalt-precorrin 2 -> 2 H+ + Co2+ + Sirohydrochlorin | cytosol | 4.99.1.3 | - | -
precorrin-6A reductase | NADPH + H+ + Cobalt-precorrin 6 <-> NADP + Cobalt-precorrin 6B | cytosol | 1.3.1.54 | - | -
precorrin-8X methylmutase | Cobalt-precorrin 8 <-> Cobyrinate | cytosol | 5.4.1.2 | - | -
L-threonine-O-3-phosphate carboxy-lyase | H+ + L-Threonine phosphate -> CO2 + (R)-1-Aminopropan-2-yl phosphate | cytosol | 4.1.1.81 | - | -

Subsystem: Porphyrin and chlorophyll metabolism